Glycine, serine and threonine metabolism in Lactobacillus helveticus
Subsystem of Lactobacillus helveticus ATCC 10386 (Tjmoutinho/Lactobacillus), a genome-scale metabolic model of Lactobacillus helveticus. It holds 15 reactions and 13 genes.
The model file names no subsystems; reactions are grouped by the subsystem or pathway that their identifiers have in BiGG, VMH, KEGG or MetaCyc, so a group may be only a fragment of its pathway.

reaction | equation | compartment | EC | gene rule | PMID
rxn00337_c: ATP:L-aspartate 4-phosphotransferase | ATP + L-Aspartate <=> ADP + 4-Phospho-L-aspartate | cytosol | 2.7.2.4 | 1587_._20_._peg_._854 | -
rxn01643_c: L-Aspartate-4-semialdehyde:NADP+ oxidoreductase (phosphorylating) | NADPH + H+ + 4-Phospho-L-aspartate => NADP + Phosphate + L-Aspartate4-semialdehyde | cytosol | 1.2.1.11 | 1587_._20_._peg_._862 or 1587_._20_._peg_._862 | -
rxn01102_c: ATP:(R)-glycerate 3-phosphotransferase | ATP + Glycerate <=> ADP + H+ + 3-Phosphoglycerate | cytosol | 2.7.1.31 | 1587_._20_._peg_._711 | -
rxn01101_c: 3-Phospho-D-glycerate:NAD+ 2-oxidoreductase | NAD + 3-Phosphoglycerate <=> NADH + H+ + 3-Phosphonooxypyruvate | cytosol | 1.1.1.95 | 1587_._20_._peg_._58 | -
rxn02914_c: 3-Phosphoserine:2-oxoglutarate aminotransferase | 2-Oxoglutarate + phosphoserine <=> L-Glutamate + 3-Phosphonooxypyruvate | cytosol | 2.6.1.52 | 1587_._20_._peg_._57 | -
rxn00692_c: 5,10-Methylenetetrahydrofolate:glycine hydroxymethyltransferase | H2O + Glycine + 5-10-Methylenetetrahydrofolate <=> L-Serine + Tetrahydrofolate | cytosol | 2.1.2.1 | 1587_._20_._peg_._268 | -
rxn00165_c: L-serine ammonia-lyase | L-Serine => NH3 + Pyruvate | cytosol | 4.2.1.13, 4.3.1.17, 4.3.1.19 | 1587_._20_._peg_._1340 and 1587_._20_._peg_._1342 | -
rxn05909_c: L-serine hydro-lyase (adding hydrogen sulfide, L-cysteine-forming) | L-Serine + H+ + H2S <=> H2O + L-Cysteine | cytosol | 4.2.1.22 | 1587_._20_._peg_._1705 | -
rxn01013_c: D-Glycerate:NADP+ 2-oxidoreductase | NADP + Glycerate <=> NADPH + H+ + Hydroxypyruvate | cytosol | 1.1.1.79, 1.1.1.81 | (1587_._20_._peg_._961 or 1587_._20_._peg_._962) or (1587_._20_._peg_._961 or 1587_._20_._peg_._962) | -
rxn01011_c: D-Glycerate:NAD+ 2-oxidoreductase | NAD + Glycerate <=> NADH + H+ + Hydroxypyruvate | cytosol | 1.1.1.26, 1.1.1.29, 1.1.1.81 | (1587_._20_._peg_._961 or 1587_._20_._peg_._962) or (1587_._20_._peg_._961 or 1587_._20_._peg_._962) or (1587_._20_._peg_._961 or 1587_._20_._peg_._962) | -
rxn12191_c: rxn12191 | NADP + Choline <=> NADPH + H+ + Betaine aldehyde | cytosol | 1.1.1.-, 1.1.1.1 | 1587_._20_._peg_._467 | -
rxn10770_c: choline dehydrogenase | NAD + Choline <=> NADH + H+ + Betaine aldehyde | cytosol | 1.1.1.1 | 1587_._20_._peg_._467 | -
rxn00742_c: L-cystathionine cysteine-lyase (deaminating; 2-oxobutanoate-forming) | H2O + Cystathionine => NH3 + L-Cysteine + 2-Oxobutyrate | cytosol | 4.4.1.1 | 1587_._20_._peg_._1704 | -
rxn02667_c: (R)-1-Aminopropan-2-ol:NAD+ oxidoreductase | NAD + 1-Aminopropan-2-ol => NADH + H+ + Aminoacetone | cytosol | 1.1.1.75 | - | -
rxn01833_c: Aminoacetone:oxygen oxidoreductase(deaminating)(flavin-containing) | H2O + O2 + Aminoacetone => NH3 + H2O2 + 2-Oxopropanal | cytosol | 1.4.3.21, 1.4.3.4 | - | -